Valine, leucine and isoleucine degradation in an organism or community that the file does not name
Subsystem of Model Exported from COBRA Toolbox (emilpaulitz/PCM), a genome-scale metabolic model of an organism or community that the file does not name. It holds 6 reactions and 1 gene.

- alpha-Ketoglutarate, 2-Oxoglutarate + L-Leucine + 0.0862236 prot_G00713 => Glutamate + 4-Methyl-2-oxopentanoate in the chloroplast. L-Leucine:2-oxoglutarate aminotransferase (EC 2.6.1.42), encoded by ATTanz_1_3G45490.
- Glutamate + 4-Methyl-2-oxopentanoate + 0.149044 prot_G00713 => alpha-Ketoglutarate, 2-Oxoglutarate + L-Leucine in the chloroplast. L-Leucine:2-oxoglutarate aminotransferase (reversible) (EC 2.6.1.42), encoded by ATTanz_1_3G45490.
- alpha-Ketoglutarate, 2-Oxoglutarate + L-Valine + 0.0848216 prot_G00713 => Glutamate + 3-Methyl-2-oxobutanoate in the chloroplast. L-Valine:2-oxoglutarate aminotransferase (EC 2.6.1.42), encoded by ATTanz_1_3G45490.
- Glutamate + 3-Methyl-2-oxobutanoate + 0.0599601 prot_G00713 => alpha-Ketoglutarate, 2-Oxoglutarate + L-Valine in the chloroplast. L-Valine:2-oxoglutarate aminotransferase (reversible) (EC 2.6.1.42), encoded by ATTanz_1_3G45490.
- alpha-Ketoglutarate, 2-Oxoglutarate + H+, proton + L-Isoleucine + 0.0599601 prot_G00713 => Glutamate + (S)-3-Methyl-2-oxopentanoic acid in the chloroplast. L-Isoleucine:2-oxoglutarate aminotransferase (EC 2.6.1.42), encoded by ATTanz_1_3G45490.
- Glutamate + (S)-3-Methyl-2-oxopentanoic acid + 0.0599601 prot_G00713 => alpha-Ketoglutarate, 2-Oxoglutarate + H+, proton + L-Isoleucine in the chloroplast. L-Isoleucine:2-oxoglutarate aminotransferase (reversible) (EC 2.6.1.42), encoded by ATTanz_1_3G45490.